One subsystem of 1386968.3 (emmamglass/Bacterial_Pathogens_GENRE_Database), a genome-scale metabolic model of Francisella tularensis subsp. novicida PA10-7858: 73 reactions and 79 genes.
The model file names no subsystems; reactions are grouped by the subsystem or pathway that their identifiers have in BiGG, VMH, KEGG or MetaCyc, so a group may be only a fragment of its pathway.
Identifiers like pbq:C3V37_07720 are KEGG genes, often of other species, which seem to stand in for this genome's matching genes.

- H2O + GTP => GMP + PPi + 2 H+ in the cytosol. GTP diphosphohydrolase (diphosphate-forming) (EC 3.6.1.19, 3.6.1.8), encoded by pbq:C3V37_07720 or ftw:FTW_0367 or cst:CLOST_0588.
- ATP + H+ + GMP <=> ADP + GDP in the cytosol. Guanylate Kinase (EC 2.7.4.8), encoded by ftn:FTN_0691.
- PPi => dATP in the cytosol. Deoxyadenosine 5'-Triphosphate:Dna Deoxynucleotidyltransferase (Dna-Directed) (EC 2.7.7.7), encoded by sma:SAVERM_2004 or rgn:RGna_12450 or mpn:MPN034 or psyg:AK825_04560 or ftd:AS84_1561 or ftn:FTN_0551 or csh:Closa_3063 or sti:Sthe_0940 or lus:E5843_10485 or ftd:AS84_540 or fcf:FNFX1_0162 or ftx:AW25_1833 or fty:CH70_309 or rub:GBA63_17730 or ftn:FTN_0499 or mesp:C1M53_11155 or ftn:FTN_0002.
- ATP + dADP <=> ADP + dATP in the cytosol. Dadp Phosphotransferase (EC 2.7.4.6), encoded by ftl:FTL_1310.
- Phosphoenolpyruvate + H+ + dADP <=> Pyruvate + dATP in the cytosol. dATP:pyruvate 2-O-phosphotransferase (EC 2.7.1.40), encoded by ftu:FTT_1366c.
- GDP + Phosphoenolpyruvate + H+ <=> Pyruvate + GTP in the cytosol. GTP:pyruvate 2-O-phosphotransferase (EC 2.7.1.40), encoded by ftu:FTT_1366c.
- Phosphoenolpyruvate + H+ + dGDP <=> Pyruvate + dGTP in the cytosol. dATP:pyruvate O2-phosphotransferase (EC 2.7.1.40), encoded by ftu:FTT_1366c.
- dGTP + H2O => dGMP + PPi + 2 H+ in the cytosol. 2'-Deoxyguanosine 5'-triphosphate diphosphohydrolase (EC 3.6.1.-, 3.6.1.19), encoded by pbq:C3V37_07720 or ftw:FTW_0367 or cst:CLOST_0588.
- ATP + H+ + dGMP <=> ADP + dGDP in the cytosol. Dgmp Phosphotransferase (EC 2.7.4.12, 2.7.4.8), encoded by ftn:FTN_0691.
- ATP + dGDP <=> ADP + dGTP in the cytosol. Dgdp Phosphotransferase (EC 2.7.4.6), encoded by ftl:FTL_1310.
- H2O + dGTP <=> Deoxyguanosine + H+ + Triphosphate in the cytosol. dGTP triphosphohydrolase (EC 3.1.5.1), encoded by ftn:FTN_0632.
- GDP + trdrd <=> H2O + dGDP + trdox in the cytosol. 2'-Deoxyguanosine 5'-diphosphate:oxidized-thioredoxin (EC 1.17.4.1), encoded by wpi:WP0020 or ftn:FTN_0981.
- ADP + trdrd <=> H2O + dADP + trdox in the cytosol. 2'-Deoxyadenosine 5'-diphosphate:oxidized-thioredoxin (EC 1.17.4.1), encoded by wpi:WP0020 or ftn:FTN_0981.
- dAMP + ATP + H+ <=> dADP + ADP in the cytosol. Atp:Damp Phosphotransferase (EC 2.7.4.11, 2.7.4.3), encoded by hbu:Hbut_1324 or ftd:AS84_1371.
- PPi => dGTP in the cytosol. Deoxyguanosine 5'-Triphosphate:Dna Deoxynucleotidyltransferase (Dna-Directed) (EC 2.7.7.7), encoded by sma:SAVERM_2004 or rgn:RGna_12450 or mpn:MPN034 or psyg:AK825_04560 or ftd:AS84_1561 or ftn:FTN_0551 or csh:Closa_3063 or sti:Sthe_0940 or lus:E5843_10485 or ftd:AS84_540 or fcf:FNFX1_0162 or ftx:AW25_1833 or fty:CH70_309 or rub:GBA63_17730 or ftn:FTN_0499 or mesp:C1M53_11155 or ftn:FTN_0002.
- APS + PPi => Sulfate + ATP in the cytosol. Sulfate Adenylyltransferase (EC 2.7.7.4), encoded by gbm:Gbem_1629 or ftd:AS84_1600 or ftn:FTN_0927 or brk:CWS35_01960 or arn:CGK93_17580 or bja:bll1475 or pmob:HG718_01310 or hna:Hneap_1498.
- PPi => ATP in the cytosol. AMP polynucleotidylexotransferase (EC 2.7.7.19, 2.7.7.48, 2.7.7.6), encoded by ftw:FTW_0446 or ftu:FTT_0703 or ftn:FTN_0264 or ftu:FTT_0144 or ftn:FTN_1567 or coo:CCU_27490.
- PPi => GTP in the cytosol. Gtp:Rna Guanylyltransferase (Dna-Directed) (EC 2.7.7.48, 2.7.7.6), encoded by ftw:FTW_0446 or ftu:FTT_0703 or ftn:FTN_0264 or ftu:FTT_0144 or ftn:FTN_1567 or coo:CCU_27490.
- ATP => cAMP + PPi + H+ in the cytosol. Adenylate Cyclase, Nucleus (EC 4.6.1.1), encoded by arp:NIES39_E02730 or bof:FQV39_14950.
- GTP => cGMP + PPi + H+ in the cytosol. Guanylate Cyclase, Nucleus (EC 4.6.1.1, 4.6.1.2), encoded by arp:NIES39_E02730 or bof:FQV39_14950.
- H2O + ATP => ADP + Phosphate + H+ in the cytosol. 3.6.4.9-RXN (EC 3.6.1.15, 3.6.1.3, 3.6.1.5), encoded by ges:VT84_08615 or cfm:BJL90_02685 or cthd:CDO33_11130 or aaxa:NCTC10138_00241.
- ATP + AMP + H+ <=> 2 ADP in the cytosol. Adenylokinase (EC 2.7.4.3), encoded by hbu:Hbut_1324 or ftd:AS84_1371.
- Phosphate => GDP in the cytosol. Polyribonucleotide:Phosphate Guanylyltransferase (EC 2.7.7.8), encoded by ftn:FTN_0609.
- Phosphate => ADP in the cytosol. Polyribonucleotide:Phosphate Adenylyltransferase (EC 2.7.7.8), encoded by ftn:FTN_0609.
- ATP + GTP <=> Guanosine 5'-triphosphate,3'-diphosphate + AMP + 2 H+ in the cytosol. Gtp Diphosphokinase (EC 2.7.6.5), encoded by ftn:FTN_1518 or ftd:AS84_1319.
- H2O + Guanosine 5'-triphosphate,3'-diphosphate => Phosphate + H+ + Guanosine 3',5'-bis(diphosphate) in the cytosol. Guanosine-5'-Triphosphate,3'-Diphosphate Pyrophosphatase (EC 3.6.1.11, 3.6.1.40), encoded by tid:Thein_0147 or ftd:AS84_1096.
- Guanosine 3',5'-bis(diphosphate) + H2O => PPi + GDP in the cytosol. Guanosine-3',5'-bis(diphosphate) 3'-pyrophosphohydrolase (EC 3.1.7.2), encoded by ftd:AS84_1319.
- Guanine + PRPP => PPi + H+ + GMP in the cytosol. Diphosphate 5-Phospho-Alpha-D-Ribosyltransferase (EC 2.4.2.22, 2.4.2.7, 2.4.2.8), encoded by ftu:FTT_0078 or syf:Synpcc7942_2454 or fph:Fphi_0646.
- 5-Amino-4-imidazolecarboxyamide + PRPP => AICAR + PPi + H+ in the cytosol. 1-(5'-Phosphoribosyl)-5-Amino-4-Imidazolecarboxamide:Pyrophosphate Phosphoribosyltransferase (EC 2.4.2.7), encoded by ftu:FTT_0078 or syf:Synpcc7942_2454.
- 10-Formyltetrahydrofolate + AICAR <=> FAICAR + Tetrahydrofolate in the cytosol. 10-Formyltetrahydrofolate:5'-phosphoribosyl-5-amino-4- (EC 2.1.2.3), encoded by ftu:FTT_0203c.
- 10-Formyltetrahydrofolate + GAR <=> H+ + Tetrahydrofolate + N-Formyl-GAR in the cytosol. Phosphoribosylglycinamide Formyltransferase (EC 2.1.2.2), encoded by fcf:FNFX1_1781 or ftu:FTT_0895.
- H2O + ATP + L-Glutamine + N-Formyl-GAR => 5'-Phosphoribosylformylglycinamidine + ADP + Phosphate + L-Glutamate + H+ in the cytosol. Phosphoribosylformylglycinamidine Synthase (EC 6.3.5.3), encoded by ftn:FTN_1699 or hco:LOKO_01542.
- ATP + 5'-Phosphoribosylformylglycinamidine <=> ADP + Phosphate + H+ + AIR in the cytosol. Phosphoribosylformylglycinamidine Cyclo-Ligase (EC 6.3.3.1), encoded by fty:CH70_1658.
- AIR + ATP + H2CO3 => 5-phosphoribosyl-5-carboxyaminoimidazole + ADP + Phosphate + 2 H+ in the cytosol. 5-Amino-1-(5-Phospho-D-Ribosyl)Imidazole:Carbon-Dioxide Ligase (Adp-Forming) (EC 6.3.4.18), encoded by ftd:AS84_274.
- FAICAR => H2O + IMP in the cytosol. IMP 1,2-hydrolase (decyclizing) (EC 2.1.2.3, 3.5.4.10), encoded by ftu:FTT_0203c.
- H2O + NAD + IMP <=> NADH + H+ + XMP in the cytosol. IMP dehydrogenase (EC 1.1.1.205), encoded by ftu:FTT_1317c.
- ATP + NH3 + XMP => PPi + AMP + 3 H+ + GMP in the cytosol. Gmp Synthetase (EC 6.3.4.1, 6.3.5.2), encoded by ftu:FTT_0909 or fcf:FNFX1_0926.
- H2O + ATP + L-Glutamine + XMP => PPi + AMP + L-Glutamate + 3 H+ + GMP in the cytosol. GMP synthase (EC 6.3.5.2), encoded by ftu:FTT_0909 or fcf:FNFX1_0926.
- GTP + L-Aspartate + IMP => Adenylosuccinate + Phosphate + GDP + 2 H+ in the cytosol. ADENYLOSUCCINATE-SYNTHASE-RXN (EC 6.3.4.4), encoded by fph:Fphi_0647.
- Adenylosuccinate <=> AMP + Fumarate in the cytosol. 6-N-(1,2-dicarboxyethyl)AMP AMP-lyase (EC 4.3.2.2), encoded by fcf:FNFX1_1735.
- SAICAR <=> Fumarate + AICAR in the cytosol. 6-N-(1,2-Dicarboxyethyl)Amp Amp-Lyase (EC 4.3.2.2), encoded by fcf:FNFX1_1735.
- ADPribose + H2O => AMP + 2 H+ + ribose-5-phosphate in the cytosol. Adp-Ribose Pyrophosphatase (EC 3.6.1.-, 3.6.1.13, 3.6.1.21), encoded by roc:HF520_09490.
- 5'-Phosphoribosyl-4-carboxy-5-aminoimidazole => 5-phosphoribosyl-5-carboxyaminoimidazole + H+ in the cytosol. 5-carboxyamino-1-(5-phospho-D-ribosyl)imidazole carboxymutase (EC 5.4.99.18), encoded by ftn:FTN_0422.
- Adenosine + H2O + H+ <=> Inosine + NH3 in the cytosol. Adenosine Deaminase (EC 3.5.4.4), encoded by ftd:AS84_1846.
- deoxyribose-1-phosphate + Guanine => Deoxyguanosine + Phosphate in the cytosol. Deoxyguanosine:orthophosphate ribosyltransferase (EC 2.4.2.1, 2.4.2.4), encoded by ftw:FTW_1473.
- Phosphate + Adenosine <=> Adenine + Ribose 1-phosphate in the cytosol. Purine Nucleoside Phosphorylase (EC 2.4.2.1), encoded by ftw:FTW_1473.
- PRPP + Adenine => PPi + AMP + H+ in the cytosol. ADENPRIBOSYLTRAN-RXN (EC 2.4.2.7, 2.4.2.8), encoded by ftu:FTT_0078 or syf:Synpcc7942_2454 or fph:Fphi_0646.
- Adenine + deoxyribose-1-phosphate => Phosphate + Deoxyadenosine in the cytosol. Deoxyadenosine:orthophosphate ribosyltransferase (EC 2.4.2.1), encoded by ftw:FTW_1473.
- Deoxyadenosine + H2O + H+ <=> Deoxyinosine + NH3 in the cytosol. Deoxyadenosine Aminohydrolase (EC 3.5.4.4), encoded by ftd:AS84_1846.
- H2O + AMP <=> alpha-D-Ribose 5-phosphate + Adenine in the cytosol. Amp Phosphoribohydrolase (EC 3.2.2.4), encoded by prr:AT705_21860.
- HYXN + Ribose 1-phosphate => Phosphate + Inosine in the cytosol. Inosine:Phosphate Alpha-D-Ribosyltransferase (EC 2.4.2.1, 2.4.2.15), encoded by ftw:FTW_1473.
- XAN + Ribose 1-phosphate => Xanthosine + Phosphate in the cytosol. Xanthosine:Orthophosphate Ribosyltransferase (EC 2.4.2.-, 2.4.2.1), encoded by ftw:FTW_1473.
- Guanine + Ribose 1-phosphate => Guanosine + Phosphate in the cytosol. Purine Nucleoside Phosphorylase (EC 2.4.2.1, 2.4.2.15), encoded by ftw:FTW_1473.
- HYXN + deoxyribose-1-phosphate => Phosphate + Deoxyinosine in the cytosol. Deoxyinosine:orthophosphate ribosyltransferase (EC 2.4.2.1, 2.4.2.4), encoded by ftw:FTW_1473.
- ATP + APS <=> 3-phosphoadenylylsulfate + ADP + H+ in the cytosol. Adenylylsulfate Kinase (EC 2.7.1.25), encoded by brk:CWS35_01960 or ftl:FTL_1036 or bja:bll1475 or pmob:HG718_01310.
- ATP + IDP <=> ADP + ITP in the cytosol. ATP:IDP phosphotransferase (EC 2.7.4.6), encoded by ftl:FTL_1310.
- ITP + H2O => IMP + PPi + 2 H+ in the cytosol. Inosine 5'-triphosphate pyrophosphohydrolase (EC 3.6.1.-, 3.6.1.19, 3.6.1.8), encoded by pbq:C3V37_07720 or ftw:FTW_0367 or cst:CLOST_0588.
- =>. ATP:ADP phosphatransferase, encoded by ftl:FTL_1310. Closed in the default model.
- ATP + GDP <=> ADP + GTP in the cytosol. Gdp Phosphotransferase (EC 2.7.4.6), encoded by ftl:FTL_1310.
- dIDP + ATP <=> dITP + ADP in the cytosol. Atp:Didp Phosphotransferase (EC 2.7.4.6), encoded by ftl:FTL_1310.
- dITP + H2O => dIMP + PPi + 2 H+ in the cytosol. 2'-Deoxyinosine-5'-triphosphate pyrophosphohydrolase (EC 3.6.1.-, 3.6.1.19), encoded by pbq:C3V37_07720 or ftw:FTW_0367 or cst:CLOST_0588.
- ATP + L-Aspartate + 5'-Phosphoribosyl-4-carboxy-5-aminoimidazole => ADP + Phosphate + 2 H+ + SAICAR in the cytosol. Phosphoribosylaminoimidazole-Succinocarboxamide Synthetase (EC 6.3.2.6), encoded by fcf:FNFX1_0413.
- ATP + APS => Sulfate + H+ + AppppA in the cytosol. APS:ATP adenylyltransferase (EC 2.7.7.53), encoded by tlt:OCC_09334.
- AppppA + H2O <=> 2 ADP in the cytosol. Bis(5'-Nucleosyl)-Tetraphosphatase (Symmetrical) (EC 3.6.1.41), encoded by ftn:FTN_0561.
- H2O + AppppA <=> ATP + AMP + H+ in the cytosol. P1,P4-Bis(5'-Adenosyl)-Tetraphosphate Adenylohydrolase (EC 3.6.1.17, 3.6.1.61), encoded by bdc:DOE51_10590.
- ATP + ADP => Phosphate + H+ + AppppA in the cytosol. ADP:ATP adenylyltransferase (EC 2.7.7.53), encoded by tlt:OCC_09334.
- H2O + L-Glutamine + PRPP => PPi + L-Glutamate + H+ + 5-Phosphoribosylamine in the cytosol. Glutamine Ribosylpyrophosphate 5-Phosphate Amidotransferase (EC 2.4.2.14), encoded by ftn:FTN_1700.
- 5-Phosphoribosylamine + ATP + Glycine => ADP + Phosphate + H+ + GAR in the cytosol. Phosphoribosylglycinamide Synthetase (EC 6.3.4.13), encoded by fcf:FNFX1_0413.
- PRPP + HYXN => PPi + H+ + IMP in the cytosol. Hypoxanthine Phosphoribosyltransferase (EC 2.4.2.8), encoded by fph:Fphi_0646.
- PRPP + XAN => PPi + H+ + XMP in the cytosol. Xmp:Pyrophosphate Phosphoribosyltransferase (EC 2.4.2.22, 2.4.2.8), encoded by fph:Fphi_0646.
- XppppX + H2O => H+ + XMP + XTP in the cytosol. P1,P4-Bis(5'-nucleosyl)-tetraphosphate nucleotidohydrolase (EC 3.6.1.17), encoded by bdc:DOE51_10590.
- XTP + H2O => XMP + PPi + 2 H+ in the cytosol. XTP pyrophosphohydrolase (EC 3.6.1.-, 3.6.1.19, 3.6.1.66), encoded by pbq:C3V37_07720 or ftw:FTW_0367 or cst:CLOST_0588.
- GppppG + H2O => GTP + H+ + GMP in the cytosol. Bis(5'-Nucleosyl)-Tetraphosphatase (Asymmetrical) (EC 3.6.1.17), encoded by bdc:DOE51_10590.

Subsystem: Purine metabolism